L-histidine biosynthesis in an organism or community that the file does not name
Subsystem of model (chan-csu/OptForce_Bdoh), a genome-scale metabolic model of an organism or community that the file does not name. It holds 10 reactions and 11 genes.
The model file names no subsystems; reactions are grouped by the subsystem or pathway that their identifiers have in BiGG, VMH, KEGG or MetaCyc, so a group may be only a fragment of its pathway.

1. Phosphoribosyl-ATP pyrophosphohydrolase (HISTPRATPHYD-RXN)
   H2O + Phosphoribosyl-ATP ⇌ 2 H+ + PPi + Phosphoribosyl-AMP
   Genes: CLAU_3183

2. 1-(5-phospho-D-ribosyl)-AMP 1,6-hydrolase (HISTCYCLOHYD-RXN)
   H2O + Phosphoribosyl-AMP ⇌ phosphoribosylformiminoaicar-phosphate
   Genes: CLAU_3182

3. N-(5'-Phospho-D-ribosylformimino)-5-amino-1- (PRIBFAICARPISOM-RXN)
   phosphoribosylformiminoaicar-phosphate ⇌ phosphoribulosylformimino-AICAR-phosphate
   Genes: CLAU_3179

4. Imidazole-glycerol-3-phosphate synthase (GLUTAMIDOTRANS-RXN)
   phosphoribulosylformimino-AICAR-phosphate + L-Glutamine ⇌ H+ + D-erythro-imidazol-glycerol-phosphate + L-Glutamate + AICAR
   Genes: CLAU_3178 and CLAU_3181

5. D-erythro-1-(Imidazol-4-yl)glycerol 3-phosphate hydro-lyase (IMIDPHOSDEHYD-RXN)
   D-erythro-imidazol-glycerol-phosphate ⇌ H2O + imidazole acetol-phosphate
   Genes: CLAU_3177

6. 5-Amino-2-oxopentanoate:2-oxoglutarate aminotransferase (HISTAMINOTRANS-RXN)
   L-Glutamate + imidazole acetol-phosphate ⇌ 2-Oxoglutarate + L-histidinol-phosphate
   Genes: CLAU_3180

7. L-Histidinol-phosphate phosphohydrolase (HISTIDPHOS-RXN)
   H2O + L-histidinol-phosphate ⇌ Phosphate + L-Histidinol
   Genes: CLAU_3189

8. L-Histidinol:NAD+ oxidoreductase (HISTOLDEHYD-RXN)
   NAD + L-Histidinol → H+ + NADH + L-Histidinal
   Genes: CLAU_3176

9. L-Histidinal:NAD+ oxidoreductase (HISTALDEHYD-RXN)
   H2O + NAD + L-Histidinal → 2 H+ + NADH + L-Histidine
   Genes: CLAU_3176

10. 1-(5-Phospho-D-ribosyl)-ATP:pyrophosphate phosphoribosyl-transferase (ATPPHOSPHORIBOSYLTRANS-RXN)
   PPi + Phosphoribosyl-ATP ⇌ H+ + ATP + PRPP
   Genes: CLAU_3174 and CLAU_3175